Reactions with no subsystem in an organism or community that the file does not name (part 55 of 64)
Subsystem of carveme_com (YunliEricHsieh/IMIC), a genome-scale metabolic model of an organism or community that the file does not name. It holds 20797 reactions and 10497 genes.

reaction | equation | compartment | EC | gene rule | PMID
MNXR189644_e5 | H2O + MNXM1517 → H+ + Myo-Inositol + Glycerol 3-phosphate | extracellular space | - | HLX47_RS05960 or (HLX47_RS04125 and HLX47_RS04110) or (HLX47_RS04125 and HLX47_RS08600) or (HLX47_RS05960 and HLX47_RS05970) | -
MNXR100136_e5 | Reduced glutathione + H2O → Cys Gly + L-Glutamate | extracellular space | - | HLX47_RS08780 | -
MNXR145403_c5 | H2O + MNXM1104432 → MNXM1137670 + MNXM1108175 | cytosol_5 | - | HLX47_RS05840 or HLX47_RS11300 | -
MNXR101183_c5 | H2O + MNXM34808 → MNXM1 + MNXM402 + MNXM1106082 | cytosol_5 | - | HLX47_RS00625 | -
MNXR145114_c5 | H2O + MNXM1106082 → MNXM1 + MNXM66 + MNXM218 | cytosol_5 | - | - | -
MNXR101185_c5 | H2O + MNXM3447 → MNXM1 + MNXM1107981 + MNXM1106082 | cytosol_5 | - | HLX47_RS04110 | -
MNXR101187_c5 | H2O + MNXM3448 → MNXM1 + MNXM1107900 + MNXM1106082 | cytosol_5 | - | HLX47_RS00275 | -
MNXR101190_c5 | H2O + MNXM3450 → MNXM1 + MNXM402 + MNXM1106891 | cytosol_5 | - | HLX47_RS03575 or HLX47_RS05545 or HLX47_RS07955 | -
MNXR100413_c5 | H2O + MNXM1106891 → MNXM1 + MNXM89612 + MNXM66 | cytosol_5 | - | HLX47_RS07615 | -
MNXR101192_c5 | H2O + MNXM3452 → MNXM1 + MNXM1107981 + MNXM1106891 | cytosol_5 | - | HLX47_RS13265 | -
MNXR101194_c5 | H2O + MNXM3453 → MNXM1 + MNXM1107900 + MNXM1106891 | cytosol_5 | - | - | -
MNXR151709_c5 | MNXM4641 → MNXM727819 | cytosol_5 | - | HLX47_RS02730 | -
MNXR145560_e5 | Two linked disacharide pentapeptide murein units (uncrosslinked, middle of chain) → D-Alanine + Two disacharide linked murein units, pentapeptide crosslinked tetrapeptide (A2pm->D-ala) (middle of chain) | extracellular space | - | HLX47_RS10985 or HLX47_RS13675 | -
MNXR152188_e5 | Two linked disacharide pentapeptide murein units (uncrosslinked, middle of chain) → D-Alanyl-D-alanine + Two disacharide linked murein units, pentapeptide corsslinked tripeptide (A2pm->A2pm) (middle of chain) | extracellular space | - | HLX47_RS10985 or HLX47_RS13675 | -
MNXR102543_c5 | H2O + MNXM2074 → MNXM9 + MNXM222 | cytosol_5 | - | - | -
MNXR102974_e5 | Phosphatidylethanolamine (didodecanoyl, n-C12:0) + H2O → H+ + 2-Acyl-sn-glycero-3-phosphoethanolamine (n-C12:0) + Dodecanoate (n-C12:0) | extracellular space | - | - | -
MNXR102976_e5 | Phosphatidylethanolamine (ditetradec-7-enoyl, n-C14:1) + H2O → H+ + Tetradecenoate (n-C14:1) + 2-Acyl-sn-glycero-3-phosphoethanolamine (n-C14:1) | extracellular space | - | - | -
MNXR102978_e5 | Phosphatidylethanolamine (dihexadec-9enoyl, n-C16:1) + H2O → H+ + Hexadecenoate (n-C16:1) + 2-Acyl-sn-glycero-3-phosphoethanolamine (n-C16:1) | extracellular space | - | HLX47_RS01790 and HLX47_RS01795 | -
MNXR143330_c5 | H2O + MNXM1108339 → MNXM1105810 + MNXM1103964 | cytosol_5 | - | - | -
MNXR189862_c5 | H2O + MNXM1104180 → MNXM1137670 + MNXM1105810 | cytosol_5 | - | - | -
MNXR192042_c5 | H2O + MNXM448 → MNXM1105858 + MNXM1137670 | cytosol_5 | - | - | -
MNXR192674_c14 | H2O + MNXM63489 → MNXM1107671 + MNXM3060 | cytosol_14 | - | HLV39_RS07165 | -
MNXR190619_c14 | H2O + MNXM3060 → MNXM1105935 + MNXM90585 | cytosol_14 | - | - | -
MNXR152895_c14 | H2O + MNXM63489 → MNXM1105935 + MNXM734072 | cytosol_14 | - | HLV39_RS09655 | -
MNXR152961_c14 | H2O + MNXM734072 → MNXM1107671 + MNXM90585 | cytosol_14 | - | HLV39_RS04975 | -
MNXR152897_c14 | H2O + MNXM739017 → MNXM59271 + MNXM3060 | cytosol_14 | - | HLV39_RS07165 | -
MNXR152901_c14 | H2O + MNXM739017 → MNXM1105935 + MNXM737948 | cytosol_14 | - | HLV39_RS09655 | -
MNXR152963_c14 | H2O + MNXM737948 → MNXM59271 + MNXM90585 | cytosol_14 | - | - | -
MNXR95529_c14 | H2O + MNXM328 → MNXM729302 + MNXM1243 | cytosol_14 | - | - | -
MNXR95815_c14 | H2O + MNXM4428 → MNXM729302 + MNXM26 | cytosol_14 | - | HLV39_RS00520 or HLV39_RS03750 | -
MNXR137142_c14 | H2O + MNXM8670 → MNXM1 + MNXM114 + MNXM29 | cytosol_14 | - | HLV39_RS00590 | -
MNXR154660_c14 | H2O + MNXM1092541 → MNXM1105732 + MNXM1107769 | cytosol_14 | - | HLV39_RS04940 or HLV39_RS12580 | -
MNXR154661_c14 | H2O + MNXM1092542 → MNXM1105732 + MNXM1106762 | cytosol_14 | - | HLV39_RS04940 or HLV39_RS12580 | -
MNXR154662_c14 | H2O + MNXM1092543 → MNXM1105732 + MNXM142 | cytosol_14 | - | HLV39_RS04940 or HLV39_RS12580 | -
MNXR154663_c14 | H2O + MNXM1092544 → MNXM1105732 + MNXM741553 | cytosol_14 | - | HLV39_RS00590 or HLV39_RS04350 or HLV39_RS04940 or HLV39_RS12035 or HLV39_RS12580 | -
MNXR154664_c14 | H2O + MNXM1093067 → MNXM29 + MNXM37 | cytosol_14 | - | HLV39_RS04940 or HLV39_RS12580 | -
MNXR188249_c14 | MNXM37 + MNXM1408 → MNXM1 + MNXM741173 + MNXM1103365 + MNXM1422 | cytosol_14 | - | HLV39_RS05565 | -
MNXR100813_c14 | MNXM1422 → H2O + MNXM1456 | cytosol_14 | - | HLV39_RS00945 | -
MNXR154665_c14 | H2O + MNXM1093068 → MNXM29 + MNXM741173 | cytosol_14 | - | HLV39_RS04940 or HLV39_RS12580 | -
MNXR154666_c14 | H2O + MNXM1093070 → MNXM29 + MNXM738804 | cytosol_14 | - | HLV39_RS04940 or HLV39_RS12580 | -
MNXR154667_c14 | H2O + MNXM1093071 → MNXM29 + MNXM737787 | cytosol_14 | - | HLV39_RS04940 or HLV39_RS12580 | -
MNXR154668_c14 | H2O + MNXM1093180 → MNXM29 + MNXM1107769 | cytosol_14 | - | HLV39_RS04940 or HLV39_RS12580 | -
MNXR154669_c14 | H2O + MNXM1093181 → 2 MNXM1107769 | cytosol_14 | - | HLV39_RS04940 or HLV39_RS12580 | -
MNXR152982_c14 | H2O + MNXM739962 → MNXM114 + MNXM29 | cytosol_14 | - | HLV39_RS15635 | -
MNXR151645_c14 | H2O + MNXM733261 → MNXM1 + MNXM1170 | cytosol_14 | - | HLV39_RS07400 and HLV39_RS14360 | -
MNXR96584_e14 | H2O + MNXM147063 → 2 MNXM726888 | extracellular space | - | - | -
MNXR151542_e11 | H2O + MNXM726888 → 2 D-Glucose | extracellular space | - | - | -
MNXR151542_e12 | H2O + MNXM726888 → 2 D-Glucose | extracellular space | - | HLV32_RS05320 or HLV32_RS11505 | -
MNXR151542_e7 | H2O + MNXM726888 → 2 D-Glucose | extracellular space | - | HLX49_RS06380 | -
MNXR151542_e2 | H2O + MNXM726888 → 2 D-Glucose | extracellular space | - | HLX44_RS11525 | -
MNXR151542_e5 | H2O + MNXM726888 → 2 D-Glucose | extracellular space | - | - | -
MNXR151542_e14 | H2O + MNXM726888 → 2 D-Glucose | extracellular space | - | HLV39_RS07675 or HLV39_RS10175 | -
MNXR151542_e3 | H2O + MNXM726888 → 2 D-Glucose | extracellular space | - | HLX45_11370 | -
MNXR151542_e1 | H2O + MNXM726888 → 2 D-Glucose | extracellular space | - | - | -
MNXR96704_c14 | H2O + MNXM1547 → MNXM1 + MNXM90 + MNXM58 | cytosol_14 | - | HLV39_RS11785 | -
MNXR96799_c14 | MNXM11903 → MNXM1 + MNXM8372 + MNXM726712 | cytosol_14 | - | HLV39_RS10735 | -
MNXR151670_e14 | Thiosulfate + Hydrogen cyanide → H+ + Thiocyanate + Sulfite | extracellular space | - | HLV39_RS10230 | -
MNXR190194_c14 | H2O + MNXM726813 → MNXM1105935 + MNXM1105999 | cytosol_14 | - | HLV39_RS05035 | -
MNXR153570_c14 | H2O + MNXM725918 → MNXM1105810 + MNXM1105858 | cytosol_14 | - | HLV39_RS09490 | -
MNXR99615_c14 | H2O + MNXM1231 → MNXM729302 + MNXM39 | cytosol_14 | - | HLV39_RS08760 | -
MNXR99852_c14 | H2O + MNXM2527 → MNXM9 + MNXM89612 | cytosol_14 | - | HLV39_RS08600 or HLV39_RS13810 | -
MNXR100030_e14 | L-Glutamine + H2O → Ammonium + L-Glutamate | extracellular space | - | HLV39_RS03110 | -
MNXR100345_c14 | H2O + MNXM727715 → 2 MNXM29 | cytosol_14 | - | HLV39_RS14880 and HLV39_RS14885 and HLV39_RS14890 and HLV39_RS14895 | -
MNXR152180_c14 | H2O + MNXM739788 → MNXM29 + MNXM741664 | cytosol_14 | - | HLV39_RS14880 and HLV39_RS14885 and HLV39_RS14890 and HLV39_RS14895 | -
MNXR145114_c14 | H2O + MNXM1106082 → MNXM1 + MNXM66 + MNXM218 | cytosol_14 | - | HLV39_RS09055 | -
MNXR100413_c14 | H2O + MNXM1106891 → MNXM1 + MNXM89612 + MNXM66 | cytosol_14 | - | HLV39_RS13085 | -
MNXR100446_e14 | 2 Reduced glutathione + Hydrogen peroxide → 2 H2O + MNXM729383 | extracellular space | - | HLV39_RS08230 | -
MNXR100136_e14 | Reduced glutathione + H2O → Cys Gly + L-Glutamate | extracellular space | - | HLV39_RS03765 and HLV39_RS03770 | -
MNXR145403_e14 | Lactose + H2O → D-Galactose + D-Glucose | extracellular space | - | HLV39_RS10545 or HLV39_RS13935 | -
MNXR101011_c14 | H2O + MNXM4026 → MNXM741173 + MNXM1105732 | cytosol_14 | - | HLV39_RS00420 or HLV39_RS00495 or HLV39_RS05430 or HLV39_RS13930 | -
MNXR145560_e14 | Two linked disacharide pentapeptide murein units (uncrosslinked, middle of chain) → D-Alanine + Two disacharide linked murein units, pentapeptide crosslinked tetrapeptide (A2pm->D-ala) (middle of chain) | extracellular space | - | HLV39_RS11070 or HLV39_RS14310 or HLV39_RS15580 | -
MNXR152188_e14 | Two linked disacharide pentapeptide murein units (uncrosslinked, middle of chain) → D-Alanyl-D-alanine + Two disacharide linked murein units, pentapeptide corsslinked tripeptide (A2pm->A2pm) (middle of chain) | extracellular space | - | HLV39_RS12980 or HLV39_RS14310 or HLV39_RS15580 | -
MNXR152190_e14 | MNXM740231 → 2 D-Alanine + MNXM87121 | extracellular space | - | HLV39_RS13200 or HLV39_RS13915 | -
MNXR145562_e14 | Two linked disacharide pentapeptide murein units (uncrosslinked, middle of chain) + H2O → D-Alanine + MNXM738657 | extracellular space | - | HLV39_RS13200 or HLV39_RS13915 | -
MNXR152206_e14 | Two linked disacharide pentapeptide murein units (uncrosslinked, middle of chain) + H2O → D-Alanyl-D-alanine + Two linked disacharide pentapeptide and tripeptide murein units (uncrosslinked, middle of chain) | extracellular space | - | HLV39_RS11070 | -
MNXR183534_c14 | H2O + MNXM1104527 → MNXM1137670 + MNXM1106000 | cytosol_14 | - | HLV39_RS01200 or HLV39_RS03175 or HLV39_RS06695 or HLV39_RS08585 or HLV39_RS10705 or HLV39_RS11590 | -
MNXR102543_c14 | H2O + MNXM2074 → MNXM9 + MNXM222 | cytosol_14 | - | HLV39_RS05600 | -
MNXR102560_e14 | Phosphatidylglycerophosphate (didodecanoyl, n-C12:0) + H2O → Phosphatidylglycerol (didodecanoyl, n-C12:0) + Phosphate | extracellular space | - | HLV39_RS14215 | -
MNXR102561_e14 | Phosphatidylglycerophosphate (ditetradecanoyl, n-C14:0) + H2O → Phosphatidylglycerol (ditetradecanoyl, n-C14:0) + Phosphate | extracellular space | - | HLV39_RS14215 | -
MNXR102562_e14 | H2O + MNXM5271 → Phosphatidylglycerol (ditetradec-7-enoyl, n-C14:1) + Phosphate | extracellular space | - | HLV39_RS14215 | -
MNXR145980_e14 | Phosphatidylglycerophosphate (dihexadecanoyl, n-C16:0) + H2O → Phosphatidylglycerol (dihexadecanoyl, n-C16:0) + Phosphate | extracellular space | - | HLV39_RS14215 | -
MNXR145982_e14 | Phosphatidylglycerophosphate (dihexadec-9-enoyl, n-C16:1) + H2O → Phosphatidylglycerol (dihexadec-9-enoyl, n-C16:1) + Phosphate | extracellular space | - | HLV39_RS14215 | -
MNXR145984_e14 | Phosphatidylglycerophosphate (dioctadecanoyl, n-C18:0) + H2O → Phosphatidylglycerol (dioctadecanoyl, n-C18:0) + Phosphate | extracellular space | - | HLV39_RS14215 | -
MNXR102567_e14 | Phosphatidylglycerophosphate (dioctadec-11-enoyl, n-C18:1) + H2O → Phosphatidylglycerol (dioctadec-11-enoyl, n-C18:1) + Phosphate | extracellular space | - | HLV39_RS05000 or HLV39_RS03995 | -
MNXR102975_e14 | H2O + MNXM733473 → H+ + MNXM34809 + MNXM314 | extracellular space | - | HLV39_RS14925 | -
MNXR102977_e14 | H2O + MNXM32178 → H+ + MNXM34810 + MNXM108 | extracellular space | - | HLV39_RS14925 | -
MNXR102978_e14 | Phosphatidylethanolamine (dihexadec-9enoyl, n-C16:1) + H2O → H+ + Hexadecenoate (n-C16:1) + 2-Acyl-sn-glycero-3-phosphoethanolamine (n-C16:1) | extracellular space | - | HLV39_RS14925 | -
MNXR146078_e14 | H2O + MNXM733922 → H+ + MNXM34811 + MNXM236 | extracellular space | - | HLV39_RS14925 | -
MNXR102980_e14 | H2O + MNXM2150 → H+ + MNXM3449 + MNXM1107708 | extracellular space | - | HLV39_RS14925 | -
MNXR102996_e14 | Phosphatidylethanolamine (didodecanoyl, n-C12:0) + H2O → H+ + Dodecanoate (n-C12:0) + MNXM32692 | extracellular space | - | HLV39_RS14925 | -
MNXR102998_e14 | Phosphatidylethanolamine (ditetradec-7-enoyl, n-C14:1) + H2O → H+ + Tetradecenoate (n-C14:1) + MNXM6599 | extracellular space | - | HLV39_RS14925 | -
MNXR103000_e14 | Phosphatidylethanolamine (dihexadec-9enoyl, n-C16:1) + H2O → H+ + Hexadecenoate (n-C16:1) + MNXM6601 | extracellular space | - | HLV39_RS14925 | -
MNXR188834_c14 | H2O + MNXM1104119 → MNXM1105760 + MNXM733066 | cytosol_14 | - | HLV39_RS07315 and HLV39_RS07320 | -
MNXR189862_c14 | H2O + MNXM1104180 → MNXM1137670 + MNXM1105810 | cytosol_14 | - | HLV39_RS06285 | -
MNXR104901_c14 | H2O + MNXM730135 → MNXM1 + MNXM1104899 + MNXM962 | cytosol_14 | - | HLV39_RS01375 or HLV39_RS14220 | -
MNXR146581_c14 | H2O + MNXM448 → MNXM9 + MNXM1106022 | cytosol_14 | - | - | -
MNXR146667_e14 | H2O + MNXM1137672 → H+ + Phosphate + MNXM733031 | extracellular space | - | - | -
MNXR192674_c9 | H2O + MNXM63489 → MNXM1107671 + MNXM3060 | cytosol_9 | - | HLX52_02280 | -
MNXR140928_c9 | MNXM3 + MNXM1107671 + MNXM1107410 → MNXM1 + MNXM9 + MNXM40333 + MNXM1446 | cytosol_9 | - | HLX52_13430 | -
MNXR146695_c9 | MNXM3 + MNXM1104679 + MNXM1446 → MNXM1 + MNXM9 + MNXM40333 + MNXM732166 | cytosol_9 | - | HLX52_13435 | -
MNXR146501_c9 | 2 MNXM1 + MNXM1107898 + MNXM258 → MNXM733314 + MNXM739945 | cytosol_9 | - | - | -
MNXR145949_c9 | MNXM733314 + MNXM3 → MNXM1 + MNXM40333 + MNXM507505 | cytosol_9 | - | HLX52_08570 or HLX52_13340 | -
MNXR113445_c9_r | 3 MNXM1 + 3 MNXM1102167 + MNXM289 → 3 MNXM1102072 + MNXM29 | cytosol_9 | - | - | -
MNXR152974_c9 | MNXM1102072 + MNXM726864 → MNXM1140 + MNXM733831 | cytosol_9 | - | HLX52_10970 | -
MNXR97180_c9 | MNXM13 + MNXM3 + MNXM1140 → 3 MNXM1 + MNXM9 + MNXM40333 + MNXM1020 | cytosol_9 | - | HLX52_08675 | -
MNXR138149_c9 | MNXM1102072 + MNXM1020 + MNXM1107418 → MNXM1 + MNXM1103313 + MNXM738804 + MNXM304 | cytosol_9 | - | none (spontaneous) | -
MNXR152703_c9 | H2O + MNXM1103313 → MNXM168 + MNXM736134 | cytosol_9 | - | HLX52_03490 or HLX52_14100 | -
MNXR152871_c9 | MNXM1 + H2O + MNXM168 → MNXM729302 + MNXM732487 | cytosol_9 | - | HLX52_03190 | -
MNXR152986_c9 | MNXM729302 + MNXM337 → MNXM1 + H2O + MNXM23 + MNXM188 | cytosol_9 | - | - | -
MNXR190678_c9 | MNXM1104453 + MNXM188 → MNXM11 + MNXM1489 | cytosol_9 | - | HLX52_06565 | -
MNXR188600_c9 | MNXM11 + MNXM1103557 → MNXM1104453 + MNXM235 | cytosol_9 | - | HLX52_11560 | -
MNXR190607_c9 | MNXM168 + MNXM1104453 → MNXM11 + MNXM728294 | cytosol_9 | - | HLX52_07760 | -
MNXR145285_c9 | H2O + MNXM11 → MNXM1 + 2 MNXM9 | cytosol_9 | - | HLX52_12445 | -
MNXR94691_c9 | MNXM10 + MNXM1 + MNXM1526 → MNXM8 + MNXM2861 | cytosol_9 | - | HLX52_04130 | -
MNXR94691_c9_r | MNXM8 + MNXM2861 → MNXM10 + MNXM1 + MNXM1526 | cytosol_9 | - | - | -
MNXR113436_c9 | MNXM10 + MNXM13 + MNXM404 → MNXM741109 + MNXM8 | cytosol_9 | - | - | -
MNXR100878_c9 | MNXM741109 + MNXM8 → MNXM10 + MNXM1 + MNXM1602 | cytosol_9 | - | - | -
MNXR154037_c9 | MNXM10 + MNXM1 + MNXM1091973 → MNXM8 + MNXM1091958 | cytosol_9 | - | - | -
MNXR154021_c9 | MNXM3 + MNXM1091958 → MNXM1 + MNXM40333 + MNXM1091976 | cytosol_9 | - | HLX52_07620 | -
MNXR154042_c9 | MNXM1091976 → MNXM9 + MNXM1091936 | cytosol_9 | - | - | -
MNXR154043_c9 | MNXM1091936 → MNXM1091728 | cytosol_9 | - | HLX52_06270 | -
MNXR154044_c9 | H2O + MNXM1091728 → MNXM147789 | cytosol_9 | - | HLX52_03490 or HLX52_14100 | -
MNXR153944_c9 | MNXM5 + MNXM147789 → MNXM1 + MNXM738702 + MNXM1091932 | cytosol_9 | - | - | -
MNXR159074_c9 | MNXM727276 + MNXM1091932 → MNXM1104266 + MNXM1106156 | cytosol_9 | - | HLX52_09365 or HLX52_11545 or (HLX52_11865 and HLX52_11870 and HLX52_11875 and HLX52_11880 and HLX52_11885 and HLX52_11890) | -
MNXR154160_c9 | MNXM10 + MNXM1 + MNXM1104266 + MNXM75 → MNXM8 + MNXM727276 + MNXM1137654 | cytosol_9 | - | HLX52_03490 or HLX52_14100 | -
MNXR154160_c9_r | MNXM8 + MNXM727276 + MNXM1137654 → MNXM10 + MNXM1 + MNXM1104266 + MNXM75 | cytosol_9 | - | none (spontaneous) | -
MNXR151211_c9 | MNXM10 + MNXM1 + MNXM1104717 → MNXM8 + MNXM1103616 | cytosol_9 | - | HLX52_06085 | -
MNXR192172_c9 | MNXM1103616 + MNXM1105936 → MNXM1105762 + MNXM1104717 | cytosol_9 | - | HLX52_06085 | -
MNXR192172_c9_r | MNXM1105762 + MNXM1104717 → MNXM1103616 + MNXM1105936 | cytosol_9 | - | HLX52_06085 | -
MNXR190992_c9 | H2O + MNXM1103616 → MNXM1 + MNXM727276 + MNXM1653 | cytosol_9 | - | HLX52_03490 or HLX52_13605 | -
MNXR189291_c9 | MNXM3 + MNXM727276 + MNXM1653 → MNXM11 + MNXM728294 + MNXM1103616 | cytosol_9 | - | - | -
MNXR151211_c9_r | MNXM8 + MNXM1103616 → MNXM10 + MNXM1 + MNXM1104717 | cytosol_9 | - | HLX52_06085 | -
MNXR95709_c9 | MNXM10 + MNXM1 + MNXM435 → MNXM8 + MNXM89612 | cytosol_9 | - | HLX52_11470 | -
MNXR95709_c9_r | MNXM8 + MNXM89612 → MNXM10 + MNXM1 + MNXM435 | cytosol_9 | - | HLX52_11470 | -
MNXR95727_c9 | MNXM10 + MNXM1 + MNXM821 → MNXM8 + MNXM6396 | cytosol_9 | - | HLX52_11470 | -
MNXR95727_c9_r | MNXM8 + MNXM6396 → MNXM10 + MNXM1 + MNXM821 | cytosol_9 | - | HLX52_10970 | -
MNXR134417_c9 | MNXM10 + MNXM1 + MNXM807 → MNXM8 + MNXM480 | cytosol_9 | - | HLX52_05535 | -
MNXR188900_c9 | H2O + MNXM1104774 + MNXM480 → MNXM727276 + MNXM1563 | cytosol_9 | - | HLX52_02865 or HLX52_13330 or HLX52_13835 | -
MNXR104301_c9_r | MNXM741173 + MNXM1563 → MNXM20 + MNXM729177 | cytosol_9 | - | HLX52_04065 | -
MNXR188216_c9 | 2 MNXM1 + H2O + MNXM1104266 + MNXM20 → MNXM727276 + MNXM1104627 | cytosol_9 | - | HLX52_04135 or HLX52_05665 | -
MNXR143678_c9 | MNXM1104627 → MNXM984 | cytosol_9 | - | HLX52_02685 | -
MNXR107239_c9 | MNXM8 + MNXM984 → MNXM10 + MNXM13 + 3 MNXM1 + MNXM263 | cytosol_9 | - | HLX52_13655 | -
MNXR190916_c9 | MNXM10 + MNXM1 + MNXM281 → MNXM8 + MNXM1103936 | cytosol_9 | - | - | -
MNXR188117_c9 | MNXM1103936 + MNXM737787 → MNXM29 + H2O + MNXM1102150 | cytosol_9 | - | HLX52_01380 | -
MNXR188445_c9 | H2O + MNXM1102150 + MNXM732866 → MNXM1103936 + MNXM959 | cytosol_9 | - | HLX52_05570 | -
MNXR188141_c9 | MNXM8 + MNXM29 + MNXM1103936 → MNXM10 + MNXM13 + MNXM729302 + MNXM1102150 | cytosol_9 | - | HLX52_08145 | -
MNXR97524_c9 | MNXM10 + MNXM1 + MNXM606 → MNXM8 + H2O + MNXM132 | cytosol_9 | - | HLX52_01655 | -
MNXR97512_c9 | MNXM132 + MNXM83 → MNXM11 + MNXM100 | cytosol_9 | - | HLX52_01385 or HLX52_01670 or HLX52_02385 or HLX52_07710 or HLX52_13370 | -
MNXR191085_c9 | MNXM83 + MNXM100 → MNXM11 + MNXM1103344 | cytosol_9 | - | HLX52_07100 | -
MNXR115959_c9 | H2O + MNXM249 + MNXM1103344 → MNXM11 + MNXM1107744 | cytosol_9 | - | - | -
MNXR103113_c9 | MNXM3 + MNXM11 → MNXM40333 + MNXM332 | cytosol_9 | - | HLX52_03995 | -
MNXR103069_c9 | H2O + MNXM332 → MNXM1 + MNXM11 + MNXM9 | cytosol_9 | - | HLX52_02755 | -
MNXR154173_c9_r | MNXM11 + MNXM1092494 → MNXM3 + MNXM26 | cytosol_9 | - | HLX52_06085 | -
MNXR154173_c9 | MNXM3 + MNXM26 → MNXM11 + MNXM1092494 | cytosol_9 | - | HLX52_04135 or HLX52_05665 | -
MNXR154172_c9 | MNXM727276 + MNXM1092494 → MNXM728294 + MNXM1104266 | cytosol_9 | - | HLX52_04135 or HLX52_05665 | -
MNXR190515_c9 | MNXM3 + MNXM1104266 + MNXM60 → MNXM1 + MNXM9 + MNXM40333 + MNXM1106093 | cytosol_9 | - | - | -
MNXR191045_c9 | 3 MNXM1 + 2 MNXM738702 + MNXM750 + MNXM1106093 → MNXM13 + H2O + 2 MNXM5 + MNXM727276 + MNXM1043 | cytosol_9 | - | HLX52_12565 | -
MNXR191049_c9 | 3 MNXM1 + 2 MNXM738702 + MNXM1106093 + MNXM1043 → MNXM13 + H2O + 2 MNXM5 + MNXM402 + MNXM727276 | cytosol_9 | - | HLX52_12565 | -
MNXR136160_c9 | MNXM13 + H2O + MNXM3 + MNXM1105983 → 2 MNXM1 + MNXM9 + MNXM40333 + MNXM737371 | cytosol_9 | - | - | -
MNXR106884_c9 | 2 MNXM1 + MNXM957 + MNXM738702 → MNXM114 + MNXM5 | cytosol_9 | - | - | -
MNXR192607_c9 | MNXM114 + MNXM1105936 → MNXM1 + MNXM1105762 + MNXM1105060 | cytosol_9 | - | HLX52_06990 | -
MNXR102301_c9 | MNXM8 + 2 H2O + MNXM1105060 → MNXM10 + MNXM1 + MNXM741173 | cytosol_9 | - | HLX52_08570 or HLX52_13340 | -
MNXR192650_c9 | MNXM10 + MNXM1 + MNXM1105936 → MNXM8 + MNXM1105762 | cytosol_9 | - | HLX52_12565 | -
MNXR157283_c9 | MNXM1105762 + MNXM12236 → MNXM1105936 + MNXM12233 | cytosol_9 | - | none (spontaneous) | -
MNXR154230_c9 | 2 MNXM1 + MNXM1105936 + MNXM1093205 → MNXM1105762 + MNXM1093195 | cytosol_9 | - | HLX52_06085 or HLX52_11615 | -
MNXR156088_c9 | H2O + MNXM1093195 → MNXM1091802 | cytosol_9 | - | HLX52_04130 | -
MNXR158003_c9 | MNXM8 + MNXM1091802 → MNXM10 + MNXM1 + MNXM1091891 | cytosol_9 | - | HLX52_04130 | -
MNXR159019_c9 | MNXM727276 + MNXM1091891 → MNXM1104266 + MNXM733470 | cytosol_9 | - | HLX52_04135 | -
MNXR147175_c9 | MNXM1104266 + MNXM458 → MNXM1104300 + MNXM26 | cytosol_9 | - | - | -
MNXR145280_c9 | MNXM1104300 → MNXM1104531 | cytosol_9 | - | - | -
MNXR190547_c9 | 2 MNXM1104531 + MNXM735438 → 2 H2O + 2 MNXM1104781 | cytosol_9 | - | HLX52_12215 | -
MNXR189351_c9 | H2O + MNXM1104781 → MNXM1105906 | cytosol_9 | - | HLX52_04130 | -
MNXR190062_c9 | H2O + MNXM1105906 → MNXM1 + MNXM727276 + MNXM1105921 | cytosol_9 | - | HLX52_07620 | -
MNXR145203_c9 | MNXM8 + MNXM1105921 → MNXM10 + MNXM1 + MNXM305 | cytosol_9 | - | HLX52_06995 and HLX52_07005 and HLX52_07010 and HLX52_10190 | -
MNXR153584_c9 | MNXM10 + MNXM1 + MNXM270 → MNXM8 + MNXM727501 | cytosol_9 | - | - | -
MNXR99545_c9 | MNXM727501 + 2 MNXM730707 → 2 MNXM1 + MNXM270 + 2 MNXM726711 + 2 MNXM883 | cytosol_9 | - | HLX52_12415 | -
MNXR153844_c9 | MNXM1 + MNXM738702 + MNXM1092831 → MNXM5 + MNXM1104631 | cytosol_9 | - | - | -
MNXR192174_c9_r | MNXM1104631 + MNXM1105762 → MNXM1092836 + MNXM1105936 | cytosol_9 | - | HLX52_06085 or HLX52_09270 or HLX52_11615 | -
MNXR152817_c9 | MNXM8 + MNXM1092836 → MNXM10 + MNXM1 + MNXM1104631 | cytosol_9 | - | HLX52_06085 or HLX52_08435 or HLX52_09270 or HLX52_11615 | -
MNXR192657_c9 | MNXM10 + MNXM1 + MNXM1105927 → MNXM8 + MNXM1107623 | cytosol_9 | - | - | -
MNXR157438_c9 | 2 MNXM1107801 + MNXM1107623 → 2 MNXM1 + 4 MNXM1107753 + MNXM1105927 + 2 MNXM726711 | cytosol_9 | - | HLX52_12415 | -
MNXR192636_c9 | H2O + MNXM1105927 → MNXM9 + MNXM270 | cytosol_9 | - | HLX52_05290 | -
MNXR153582_c9 | MNXM1 + MNXM738702 + MNXM270 → MNXM5 + MNXM727501 | cytosol_9 | - | HLX52_10945 or HLX52_14450 | -
MNXR94991_c9 | H2O + MNXM5 + MNXM422 → 2 MNXM1 + MNXM738702 + MNXM192 | cytosol_9 | - | - | -
MNXR94991_c9_r | 2 MNXM1 + MNXM738702 + MNXM192 → H2O + MNXM5 + MNXM422 | cytosol_9 | - | HLX52_02865 | -
MNXR95191_c9 | MNXM8 + H2O + MNXM422 → MNXM10 + 2 MNXM1 + MNXM192 | cytosol_9 | - | HLX52_04135 or HLX52_05665 | -
MNXR100289_c9 | MNXM10 + MNXM1 + MNXM20 + MNXM37 → MNXM8 + 2 MNXM741173 | cytosol_9 | - | HLX52_10190 | -
MNXR140043_c9 | MNXM3 + MNXM741173 + MNXM722728 → MNXM1 + MNXM9 + MNXM40333 + MNXM281 | cytosol_9 | - | HLX52_03285 or HLX52_05175 | -
MNXR154038_c9 | MNXM1 + MNXM738702 + MNXM1091973 → MNXM5 + MNXM1091958 | cytosol_9 | - | - | -
MNXR95421_c9 | MNXM5 + MNXM664 → MNXM1 + MNXM738702 + MNXM1467 | cytosol_9 | - | HLX52_02105 | -
MNXR195416_c9 | MNXM10 + MNXM1 + MNXM1467 → MNXM8 + MNXM1137654 | cytosol_9 | - | HLX52_12215 or HLX52_14000 | -
MNXR95004_c9 | MNXM8 + H2O + MNXM479 → MNXM10 + 2 MNXM1 + MNXM735208 | cytosol_9 | - | - | -
MNXR100331_c9 | MNXM10 + MNXM1 + MNXM69 → MNXM8 + MNXM222 | cytosol_9 | - | none (spontaneous) | -
MNXR100338_c9 | MNXM735438 + MNXM222 → MNXM732620 + MNXM69 | cytosol_9 | - | HLX52_06995 and HLX52_07005 and HLX52_07010 and HLX52_10190 | -
MNXR100303_c9 | MNXM1 + 2 MNXM69 → MNXM13 + MNXM475 | cytosol_9 | - | HLX52_04600 and HLX52_11165 | -
MNXR108735_c9 | MNXM13 + MNXM1105983 → MNXM1 + MNXM737371 | cytosol_9 | - | (HLX52_06995 and HLX52_07015) or (HLX52_06995 and HLX52_07010 and HLX52_07015) or (HLX52_06995 and HLX52_07005 and HLX52_07010 and HLX52_10190) | -
MNXR95270_c9 | MNXM1 + MNXM1103847 → MNXM13 + MNXM664 | cytosol_9 | - | - | -
MNXR100482_c9 | MNXM13 + H2O → MNXM1 + MNXM60 | cytosol_9 | - | HLX52_05065 | -
MNXR146819_c9 | MNXM1 + 2 MNXM23 → MNXM13 + MNXM1103847 | cytosol_9 | - | HLX52_01380 | -
MNXR152935_c9_r | MNXM13 + MNXM735018 → MNXM1 + MNXM20 + MNXM1024 | cytosol_9 | - | HLX52_09115 | -
MNXR154211_c9 | MNXM148281 + MNXM1024 → MNXM256 + MNXM730606 | cytosol_9 | - | HLX52_06085 | -
MNXR95272_c9 | MNXM1 + MNXM23 + MNXM256 → MNXM13 + MNXM148281 | cytosol_9 | - | HLX52_01380 | -
MNXR95854_c9_r | MNXM13 + MNXM727276 + MNXM726864 → MNXM1 + MNXM1105732 + MNXM727687 | cytosol_9 | - | HLX52_05515 | -
MNXR154530_c9 | MNXM8 + H2O + MNXM1105732 → MNXM10 + MNXM1 + MNXM23 + MNXM729302 | cytosol_9 | - | HLX52_08145 | -
MNXR106492_c9 | MNXM10 + MNXM1 + MNXM729302 + MNXM69 → MNXM8 + MNXM29 + H2O | cytosol_9 | - | HLX52_08145 | -
MNXR188139_c9 | MNXM29 + MNXM1104266 → MNXM727276 + MNXM114087 | cytosol_9 | - | - | -
MNXR96121_c9_r | MNXM1 + MNXM738702 + MNXM114087 → MNXM5 + MNXM2125 | cytosol_9 | - | - | -
MNXR96121_c9 | MNXM5 + MNXM2125 → MNXM1 + MNXM738702 + MNXM114087 | cytosol_9 | - | HLX52_09110 | -
MNXR188139_c9_r | MNXM727276 + MNXM114087 → MNXM29 + MNXM1104266 | cytosol_9 | - | HLX52_10970 | -
MNXR190844_c9 | H2O + MNXM1104266 + MNXM46 → MNXM1 + MNXM727276 + MNXM1107753 | cytosol_9 | - | HLX52_00165 | -
MNXR191571_c9 | MNXM1107753 → MNXM89661 | cytosol_9 | - | HLX52_14080 and HLX52_14100 | -
MNXR100782_c9 | MNXM8 + MNXM89661 → MNXM10 + MNXM13 + MNXM20 | cytosol_9 | - | HLX52_13660 and HLX52_13670 | -
MNXR109597_c9 | MNXM10 + MNXM1 + MNXM735438 + MNXM2160 → MNXM8 + H2O + MNXM345 | cytosol_9 | - | HLX52_12915 | -
MNXR100628_c9 | MNXM735438 + MNXM345 → MNXM1 + MNXM739482 | cytosol_9 | - | HLX52_03290 or HLX52_12840 | -
MNXR154232_c9 | 2 MNXM1 + MNXM1105936 + MNXM1093834 → MNXM1105762 + MNXM1093833 | cytosol_9 | - | HLX52_06085 or HLX52_11615 | -
MNXR156090_c9 | H2O + MNXM1093833 → MNXM1091826 | cytosol_9 | - | HLX52_04130 | -
MNXR158005_c9 | MNXM8 + MNXM1091826 → MNXM10 + MNXM1 + MNXM1091904 | cytosol_9 | - | HLX52_04130 | -
MNXR159024_c9 | MNXM727276 + MNXM1091904 → MNXM1104266 + MNXM1094015 | cytosol_9 | - | HLX52_04135 | -
MNXR154234_c9 | 2 MNXM1 + MNXM1105936 + MNXM1094015 → MNXM1105762 + MNXM1094014 | cytosol_9 | - | HLX52_06085 or HLX52_11615 | -
MNXR156092_c9 | H2O + MNXM1094014 → MNXM1091831 | cytosol_9 | - | HLX52_04130 | -
MNXR158007_c9 | MNXM8 + MNXM1091831 → MNXM10 + MNXM1 + MNXM1091908 | cytosol_9 | - | HLX52_04130 | -
MNXR159031_c9 | MNXM727276 + MNXM1091908 → MNXM1104266 + MNXM1094001 | cytosol_9 | - | HLX52_04135 | -
MNXR154236_c9 | 2 MNXM1 + MNXM1105936 + MNXM1094001 → MNXM1105762 + MNXM1094000 | cytosol_9 | - | HLX52_09270 | -
MNXR156094_c9 | H2O + MNXM1094000 → MNXM1091828 | cytosol_9 | - | HLX52_04130 | -
MNXR158009_c9 | MNXM8 + MNXM1091828 → MNXM10 + MNXM1 + MNXM1091906 | cytosol_9 | - | HLX52_04130 | -
MNXR159039_c9 | MNXM727276 + MNXM1091906 → MNXM1104266 + MNXM1093699 | cytosol_9 | - | HLX52_04135 | -
MNXR154238_c9 | 2 MNXM1 + MNXM1105936 + MNXM1093699 → MNXM1105762 + MNXM1093698 | cytosol_9 | - | HLX52_06085 | -
MNXR156096_c9 | H2O + MNXM1093698 → MNXM1091825 | cytosol_9 | - | HLX52_04130 | -
MNXR158011_c9 | MNXM8 + MNXM1091825 → MNXM10 + MNXM1 + MNXM1091903 | cytosol_9 | - | HLX52_04130 | -
MNXR159048_c9 | MNXM727276 + MNXM1091903 → MNXM1104266 + MNXM1104563 | cytosol_9 | - | HLX52_04135 | -
MNXR191069_c9 | 8 MNXM1 + 6 MNXM738702 + MNXM1104266 + 3 MNXM1106093 → 3 MNXM13 + 2 H2O + 6 MNXM5 + 4 MNXM727276 + MNXM750 | cytosol_9 | - | HLX52_01540 or HLX52_12350 | -
MNXR190384_c9_r | MNXM13 + MNXM1 + MNXM1104270 → MNXM1104451 | cytosol_9 | - | HLX52_08515 | -
MNXR190384_c9 | MNXM1104451 → MNXM13 + MNXM1 + MNXM1104270 | cytosol_9 | - | HLX52_05255 | -
MNXR192124_c9_r | H2O + MNXM1104270 → MNXM1105912 | cytosol_9 | - | HLX52_04130 | -
MNXR192124_c9 | MNXM1105912 → H2O + MNXM1104270 | cytosol_9 | - | HLX52_04130 | -
MNXR189650_c9 | MNXM8 + MNXM1105912 → MNXM10 + MNXM1 + MNXM1103802 | cytosol_9 | - | HLX52_04130 | -
MNXR100325_c9 | MNXM10 + MNXM1 + MNXM392 → MNXM8 + MNXM732052 | cytosol_9 | - | HLX52_06225 | -
MNXR100328_c9 | MNXM3 + MNXM732052 → MNXM1 + MNXM40333 + MNXM727604 | cytosol_9 | - | HLX52_10970 | -
MNXR154233_c9 | 2 MNXM1 + MNXM1105936 + MNXM1094013 → MNXM1105762 + MNXM1094012 | cytosol_9 | - | HLX52_06085 or HLX52_11615 | -
MNXR156091_c9 | H2O + MNXM1094012 → MNXM1091830 | cytosol_9 | - | HLX52_04130 | -
MNXR158006_c9 | MNXM8 + MNXM1091830 → MNXM10 + MNXM1 + MNXM1091907 | cytosol_9 | - | HLX52_04130 | -
MNXR159030_c9 | MNXM727276 + MNXM1091907 → MNXM1104266 + MNXM1093997 | cytosol_9 | - | HLX52_04135 | -
MNXR154235_c9 | 2 MNXM1 + MNXM1105936 + MNXM1093997 → MNXM1105762 + MNXM1093996 | cytosol_9 | - | HLX52_06085 or HLX52_09270 | -
MNXR156093_c9 | H2O + MNXM1093996 → MNXM1091827 | cytosol_9 | - | HLX52_04130 | -
MNXR158008_c9 | MNXM8 + MNXM1091827 → MNXM10 + MNXM1 + MNXM1091905 | cytosol_9 | - | HLX52_04130 or HLX52_05670 | -
MNXR159038_c9 | MNXM727276 + MNXM1091905 → MNXM1104266 + MNXM1094026 | cytosol_9 | - | HLX52_04135 | -
MNXR154237_c9 | 2 MNXM1 + MNXM1105936 + MNXM1094026 → MNXM1105762 + MNXM1094025 | cytosol_9 | - | - | -
MNXR156095_c9 | H2O + MNXM1094025 → MNXM1091834 | cytosol_9 | - | HLX52_04130 | -
MNXR158010_c9 | MNXM8 + MNXM1091834 → MNXM10 + MNXM1 + MNXM1091909 | cytosol_9 | - | HLX52_04130 | -
MNXR159047_c9 | MNXM727276 + MNXM1091909 → MNXM1104266 + MNXM1093998 | cytosol_9 | - | HLX52_04135 | -
MNXR154239_c9 | 2 MNXM1 + MNXM1105936 + MNXM1093998 → MNXM1105762 + MNXM1092710 | cytosol_9 | - | HLX52_06085 | -
MNXR155290_c9 | H2O + MNXM1092710 → MNXM1 + MNXM727276 + MNXM736095 | cytosol_9 | - | - | -
MNXR154240_c9 | 2 MNXM1 + MNXM1105936 + MNXM1091996 → MNXM1105762 + MNXM1091994 | cytosol_9 | - | HLX52_06085 | -
MNXR156097_c9 | H2O + MNXM1091994 → MNXM1091758 | cytosol_9 | - | HLX52_04130 | -
MNXR158012_c9 | MNXM8 + MNXM1091758 → MNXM10 + MNXM1 + MNXM1091860 | cytosol_9 | - | HLX52_04130 | -
MNXR159054_c9 | MNXM727276 + MNXM1091860 → MNXM1104266 + MNXM1091952 | cytosol_9 | - | HLX52_04135 | -
MNXR154241_c9 | 2 MNXM1 + MNXM1105936 + MNXM1091952 → MNXM1105762 + MNXM1091951 | cytosol_9 | - | HLX52_06085 | -
MNXR156098_c9 | H2O + MNXM1091951 → MNXM1091757 | cytosol_9 | - | HLX52_04130 | -
MNXR158066_c9 | H2O + MNXM1091757 → MNXM1 + MNXM727276 + MNXM1091756 | cytosol_9 | - | - | -
MNXR154245_c9 | MNXM1 + MNXM1105936 + MNXM1092827 → MNXM1105762 + MNXM1092825 | cytosol_9 | - | HLX52_06085 or HLX52_09270 or HLX52_11615 | -
MNXR154245_c9_r | MNXM1105762 + MNXM1092825 → MNXM1 + MNXM1105936 + MNXM1092827 | cytosol_9 | - | HLX52_06085 or HLX52_09270 or HLX52_11615 | -
MNXR154231_c9 | MNXM1105936 + MNXM1093438 → 2 MNXM1 + MNXM1105762 + MNXM1093436 | cytosol_9 | - | HLX52_06085 or HLX52_11615 | -
MNXR156089_c9 | H2O + MNXM1093436 → MNXM1091809 | cytosol_9 | - | HLX52_04130 or HLX52_05670 | -
MNXR158004_c9 | MNXM8 + MNXM1091809 → MNXM10 + MNXM1 + MNXM1091893 | cytosol_9 | - | HLX52_04130 | -
MNXR159023_c9 | MNXM727276 + MNXM1091893 → MNXM1104266 + MNXM1093205 | cytosol_9 | - | HLX52_04135 | -
MNXR109490_c9 | MNXM1104266 + MNXM1104944 → MNXM1 + MNXM727276 + MNXM1105798 | cytosol_9 | - | HLX52_02630 or HLX52_04750 or (HLX52_02630 and HLX52_14100) | -
MNXR106519_c9 | MNXM1 + MNXM1101474 + MNXM1105798 → MNXM11 + MNXM1104529 | cytosol_9 | - | HLX52_08185 | -
MNXR189886_c9 | H2O + MNXM1104529 → MNXM1 + MNXM1105881 + MNXM1102128 | cytosol_9 | - | HLX52_01730 | -
MNXR188497_c9 | H2O + MNXM1102128 → MNXM1 + MNXM9 + MNXM1104823 | cytosol_9 | - | HLX52_11240 or HLX52_13695 | -
MNXR188529_c9 | H2O + MNXM1104823 → MNXM9 + MNXM1103104 | cytosol_9 | - | HLX52_06935 or HLX52_09285 | -
MNXR188986_c9 | MNXM3 + MNXM1103104 → MNXM1 + MNXM40333 + MNXM1104823 | cytosol_9 | - | HLX52_08780 | -
MNXR188974_c9 | MNXM3 + MNXM1104823 → MNXM40333 + MNXM1102128 | cytosol_9 | - | HLX52_12845 | -
MNXR188501_c9 | MNXM3 + MNXM1102128 → MNXM40333 + MNXM1101474 | cytosol_9 | - | HLX52_11240 or HLX52_13695 | -
MNXR190281_c9 | MNXM3 + MNXM729302 + MNXM1101474 → 2 MNXM1 + MNXM9 + MNXM40333 + MNXM1103718 | cytosol_9 | - | - | -
MNXR173114_c9 | MNXM1107898 + MNXM1103718 → MNXM1 + MNXM1102191 + MNXM1106095 | cytosol_9 | - | - | -
MNXR190800_c9 | H2O + MNXM1102191 → MNXM1 + MNXM9 + MNXM1103302 | cytosol_9 | - | HLX52_04600 or (HLX52_04600 and HLX52_11165) | -
MNXR96876_c9 | MNXM1103718 + MNXM1103302 → 2 MNXM1102191 | cytosol_9 | - | - | -
MNXR188503_c9 | MNXM3 + MNXM1102191 → MNXM40333 + MNXM1103718 | cytosol_9 | - | HLX52_11240 or HLX52_13695 | -
MNXR155393_c9 | MNXM1103718 + MNXM731056 → MNXM1 + MNXM1102191 + MNXM1103932 | cytosol_9 | - | HLX52_06815 | -
MNXR188730_c9 | MNXM1 + MNXM73 + MNXM1102191 → MNXM23 + MNXM1103718 | cytosol_9 | - | - | -
MNXR97054_c9 | MNXM1103718 + MNXM266 → MNXM1102191 + MNXM411 | cytosol_9 | - | - | -
MNXR146326_c9 | MNXM741334 + MNXM1102191 → H2O + MNXM729076 + MNXM411 | cytosol_9 | - | HLX52_05490 or HLX52_08375 or (HLX52_02920 and HLX52_05490) or (HLX52_02920 and HLX52_08375) | -
MNXR101939_c9 | MNXM3 + MNXM411 → MNXM40333 + MNXM360 | cytosol_9 | - | HLX52_10655 | -
MNXR155694_c9 | MNXM1 + H2O + MNXM360 → MNXM729302 + MNXM452 | cytosol_9 | - | HLX52_02555 | -
MNXR97822_c9 | H2O + MNXM452 → MNXM1 + MNXM11 + MNXM234 | cytosol_9 | - | - | -
MNXR95861_c9_r | MNXM11 + MNXM148475 → MNXM3 + MNXM1094052 | cytosol_9 | - | HLX52_08195 or HLX52_12915 | -
MNXR190517_c9 | MNXM3 + MNXM727276 + MNXM1094052 → MNXM9 + MNXM40333 + MNXM1106156 | cytosol_9 | - | - | -
MNXR189719_c9 | H2O + MNXM1106156 + MNXM46 → MNXM1 + MNXM727276 + MNXM741276 | cytosol_9 | - | HLX52_01750 or HLX52_05880 or HLX52_10280 or HLX52_12920 or (HLX52_01750 and HLX52_05880 and HLX52_10280) or (HLX52_01750 and HLX52_05880 and HLX52_12920) | -
MNXR154249_c9 | 2 MNXM1 + MNXM1105936 + MNXM1094074 → MNXM1105762 + MNXM1094073 | cytosol_9 | - | HLX52_06085 | -
MNXR154249_c9_r | MNXM1105762 + MNXM1094073 → 2 MNXM1 + MNXM1105936 + MNXM1094074 | cytosol_9 | - | HLX52_06085 | -
MNXR192394_c9 | MNXM1104300 + MNXM1105936 → MNXM1105762 + MNXM1104270 | cytosol_9 | - | HLX52_06085 | -
MNXR153558_c9 | MNXM1105762 + 2 MNXM726712 → 2 MNXM1 + MNXM1105936 + 2 MNXM726711 | cytosol_9 | - | - | -
MNXR154242_c9 | MNXM1105936 + MNXM4868 → MNXM1105762 + MNXM1094429 | cytosol_9 | - | HLX52_06085 | -
MNXR154242_c9_r | MNXM1105762 + MNXM1094429 → MNXM1105936 + MNXM4868 | cytosol_9 | - | HLX52_06085 | -
MNXR154243_c9 | MNXM1105936 + MNXM1106135 → MNXM1105762 + MNXM1093111 | cytosol_9 | - | HLX52_06085 | -
MNXR154243_c9_r | MNXM1105762 + MNXM1093111 → MNXM1105936 + MNXM1106135 | cytosol_9 | - | HLX52_06085 | -
MNXR154244_c9 | MNXM1105936 + MNXM2290 → MNXM1105762 + MNXM1094269 | cytosol_9 | - | HLX52_06085 | -
MNXR154244_c9_r | MNXM1105762 + MNXM1094269 → MNXM1105936 + MNXM2290 | cytosol_9 | - | HLX52_06085 | -
MNXR154246_c9 | MNXM1105936 + MNXM1105956 → MNXM1105762 + MNXM1093491 | cytosol_9 | - | HLX52_09270 | -
MNXR154246_c9_r | MNXM1105762 + MNXM1093491 → MNXM1105936 + MNXM1105956 | cytosol_9 | - | HLX52_09270 | -
MNXR154247_c9 | MNXM1105936 + MNXM1093138 → MNXM1105762 + MNXM1093137 | cytosol_9 | - | HLX52_06085 | -
MNXR154247_c9_r | MNXM1105762 + MNXM1093137 → MNXM1105936 + MNXM1093138 | cytosol_9 | - | HLX52_06085 | -
MNXR154248_c9 | MNXM1105936 + MNXM1094273 → MNXM1105762 + MNXM1094272 | cytosol_9 | - | HLX52_06085 | -
MNXR154248_c9_r | MNXM1105762 + MNXM1094272 → MNXM1105936 + MNXM1094273 | cytosol_9 | - | HLX52_06085 | -
MNXR154250_c9 | MNXM1 + MNXM1105936 + MNXM1093136 → MNXM1105762 + MNXM1093135 | cytosol_9 | - | HLX52_06085 or HLX52_09270 or HLX52_11615 | -
MNXR154250_c9_r | MNXM1105762 + MNXM1093135 → MNXM1 + MNXM1105936 + MNXM1093136 | cytosol_9 | - | HLX52_06085 or HLX52_09270 or HLX52_11615 | -
MNXR154251_c9 | MNXM1105936 + MNXM735506 → 2 MNXM1 + MNXM1105762 + MNXM1093301 | cytosol_9 | - | HLX52_09270 | -
MNXR154251_c9_r | 2 MNXM1 + MNXM1105762 + MNXM1093301 → MNXM1105936 + MNXM735506 | cytosol_9 | - | HLX52_06085 or HLX52_08435 or HLX52_09270 or HLX52_11615 | -
MNXR154252_c9 | MNXM1105936 + MNXM1093130 → MNXM1105762 + MNXM1093124 | cytosol_9 | - | HLX52_06085 or HLX52_08435 or HLX52_09270 or HLX52_11615 | -
MNXR154252_c9_r | MNXM1105762 + MNXM1093124 → MNXM1105936 + MNXM1093130 | cytosol_9 | - | HLX52_06085 or HLX52_08435 or HLX52_09270 or HLX52_11615 | -
MNXR154253_c9 | MNXM1105936 + MNXM1094266 → MNXM1105762 + MNXM1094261 | cytosol_9 | - | HLX52_09270 | -
MNXR154253_c9_r | MNXM1105762 + MNXM1094261 → MNXM1105936 + MNXM1094266 | cytosol_9 | - | HLX52_09270 | -
MNXR154254_c9 | 2 MNXM1 + MNXM1105936 + MNXM1105051 → MNXM1092831 + MNXM1105762 | cytosol_9 | - | HLX52_06085 or HLX52_08435 or HLX52_09270 or HLX52_11615 | -
MNXR154254_c9_r | MNXM1092831 + MNXM1105762 → 2 MNXM1 + MNXM1105936 + MNXM1105051 | cytosol_9 | - | HLX52_06085 or HLX52_08435 or HLX52_09270 or HLX52_11615 | -
MNXR152808_c9 | MNXM1093479 + MNXM1105936 → MNXM1105762 + MNXM1106007 | cytosol_9 | - | HLX52_09270 | -
MNXR152153_c9 | MNXM1105762 + 2 MNXM730514 → 2 MNXM1 + MNXM1105936 + 2 MNXM726711 + 2 MNXM90827 | cytosol_9 | - | HLX52_12375 | -
MNXR192174_c9 | MNXM1092836 + MNXM1105936 → MNXM1104631 + MNXM1105762 | cytosol_9 | - | HLX52_09270 | -
MNXR153436_c9_r | H2O + MNXM1104631 → MNXM1104681 | cytosol_9 | - | HLX52_06820 | -
MNXR153436_c9 | MNXM1104681 → H2O + MNXM1104631 | cytosol_9 | - | HLX52_06325 or HLX52_13790 | -
MNXR188203_c9 | MNXM8 + MNXM1104681 → MNXM10 + MNXM1 + MNXM1104685 | cytosol_9 | - | HLX52_03480 | -
MNXR100745_c9 | MNXM10 + MNXM1 + MNXM147794 → MNXM8 + MNXM147789 | cytosol_9 | - | HLX52_00620 | -
MNXR105198_c9 | MNXM147789 → H2O + MNXM732308 | cytosol_9 | - | - | -
MNXR105196_c9_r | MNXM1105762 + MNXM732308 → MNXM1105936 + MNXM733470 | cytosol_9 | - | - | -
MNXR192388_c9 | MNXM1104435 + MNXM1105936 → MNXM1104661 + MNXM1105762 | cytosol_9 | - | HLX52_06085 or HLX52_09270 or HLX52_11615 | -
MNXR192388_c9_r | MNXM1104661 + MNXM1105762 → MNXM1104435 + MNXM1105936 | cytosol_9 | - | HLX52_06085 or HLX52_09270 or HLX52_11615 | -
MNXR152820_c9 | MNXM8 + MNXM1104435 → MNXM10 + MNXM1 + MNXM1104661 | cytosol_9 | - | HLX52_06085 or HLX52_09270 or HLX52_11615 | -
MNXR100874_c9 | MNXM10 + MNXM1 + MNXM606 → MNXM8 + H2O + MNXM83 | cytosol_9 | - | HLX52_00145 or HLX52_12855 | -
MNXR188567_c9 | 5 MNXM83 + MNXM1103344 → 5 MNXM11 + MNXM811 | cytosol_9 | - | HLX52_06360 (can also be spontaneous) | -
MNXR188491_c9_r | MNXM11 + MNXM1108016 → MNXM1 + MNXM1104453 + MNXM274 | cytosol_9 | - | HLX52_11240 or HLX52_13695 | -
MNXR153056_c9 | MNXM3 + MNXM1104453 → MNXM11 + MNXM728132 | cytosol_9 | - | HLX52_09935 | -
MNXR188513_c9_r | MNXM11 + MNXM1103300 → MNXM1 + MNXM3 + MNXM1108016 | cytosol_9 | - | HLX52_14000 | -
MNXR188513_c9 | MNXM1 + MNXM3 + MNXM1108016 → MNXM11 + MNXM1103300 | cytosol_9 | - | none (spontaneous) | -
MNXR190936_c9 | H2O + MNXM1103300 → 2 MNXM1 + MNXM728294 + MNXM1108016 | cytosol_9 | - | - | -